1-Acyl-sn-glycero-3-phosphoethanolamine (N-C16:0) metabolism (SMP0698896)

Organism: Serratia marcescens subsp. marcescens Db11
Category: Metabolite Pathway / Metabolic
Propagated by homology from SMP0653487

Description:
The metabolism of 1-Acyl-sn-glycero-3-phosphoethanolamine compounds represents a tightly coordinated sequence of biosynthetic and degradative processes that connect lipid metabolism with central carbon pathways such as glycolysis. The pathway typically begins with the formation of glycerol 3-phosphate, generated through the NADPH-dependent reduction of dihydroxyacetone phosphate (DHAP) by glycerol-3-phosphate dehydrogenase, linking the lipid pathway to glycolytic intermediates. This glycerol 3-phosphate then serves as a foundational scaffold for phospholipid biosynthesis. In the first acylation step, glycerol-3-phosphate acyltransferase transfers an acyl group from a corresponding acyl-CoA (such as lauroyl-, myristoyl-, or palmitoyl-CoA) to the sn-1 position, producing a lysophosphatidic acid (LysoPA) species. A second acyl chain, typically unsaturated, is added at the sn-2 position by 1-acylglycerol-3-phosphate O-acyltransferase, forming a fully acylated phosphatidic acid (PA). This PA is then activated by CDP-diglyceride synthetase using cytidine triphosphate (CTP) to yield CDP-diacylglycerol (CDP-DG), a key intermediate in the biosynthesis of phospholipids. Through the action of phosphatidylserine synthase, L-serine is incorporated to form phosphatidylserine (PS), which is subsequently decarboxylated by phosphatidylserine decarboxylase to produce phosphatidylethanolamine (PE). This PE can then undergo N-acylation of its ethanolamine headgroup, catalyzed by phospholipase A1, which transfers an additional acyl group (often saturated) from an acyl-CoA to form 1-Acyl-sn-glycero-3-phosphoethanolamine (N-acyl-PE). At this point, the N-acyl-PE molecule may function as a membrane-associated signaling or structural lipid. However, it can also be routed back into central metabolism. Glycerophosphoryl diester phosphodiesterase hydrolyzes the compound to yield 1-acyl-sn-glycerol 3-phosphate, ethanolamine, and a proton. The liberated ethanolamine is further catabolized by ethanolamine ammonia-lyase, which converts it into acetaldehyde and ammonia. Acetaldehyde is then oxidized by acetaldehyde dehydrogenase in the presence of NAD⁺ and Coenzyme A to form acetyl-CoA, a core metabolic intermediate that feeds directly into the TCA cycle or glycolysis via the acetyl-CoA.